469618.10 (emmamglass/ProbioticsAndWomensHealth): Phosphonate and phosphinate metabolism
Organism: Fusobacterium varium ATCC 27725
4 reactions and 6 genes.
The model file names no subsystems; reactions are grouped by the subsystem or pathway that their identifiers have in BiGG, VMH, KEGG or MetaCyc, so a group may be only a fragment of its pathway.
Gene identifiers with a prefix, such as vcy:IX92_06020, appear to be sequence matches in KEGG and can belong to other species.

1. acetyl-CoA:demethylphosphinothricin N-acetyltransferase, EC 2.3.1.-, 2.3.1.183
   Demethylphosphinothricin + Acetyl-CoA <=> N-Adpt + CoA + H+  (cytosol)
   Genes: vcy:IX92_06020

2. (2-Aminoethyl)phosphonate:pyruvate aminotransferase, EC 2.6.1.37
   Ciliatine + Pyruvate <=> L-Alanine + Phosphonoacetaldehyde  (cytosol)
   Genes: bmeg:BG04_3080 or tde:TDE1415 or ful:C4N20_00555

3. 2-Phosphonoacetaldehyde phosphonohydrolase, EC 3.11.1.1
   Phosphonoacetaldehyde + H2O => Phosphate + H+ + Acetaldehyde  (cytosol)
   Genes: ful:C4N20_00550

4. Phosphoenolpyruvate 2,3-phosphonomutase, EC 5.4.2.9
   3-Phosphonopyruvate => Phosphoenolpyruvate + H+  (cytosol)
   Genes: mrm:A7982_08317